One carbon pool by folate in Pseudomonas fulva (strain 12-X)
Subsystem of Path2Models BMID000000141658, a genome-scale metabolic model of Pseudomonas fulva (strain 12-X). It holds 27 reactions and 33 genes.
The model assigns no subsystems; reactions are grouped by the KEGG pathway of their KEGG reaction, so a group may be only a fragment of its pathway. Arrows are two-way because the pipeline did not curate directions.

reaction | equation | compartment | EC | gene rule | PMID
5,10-Methylenetetrahydrofolate:dUMP C-methyltransferase | (6R)-5,10-methylenetetrahydrofolate + dUMP <-> dTMP + dihydrofolate(2-) | intracellular | 2.1.1.45 | Psefu_4273 or MetaCyc_GHQV_4353_MONOMER | -
5,6,7,8-tetrahydrofolate:NAD+ oxidoreductase | H(+) + NADH(2-) + dihydrofolate(2-) <-> (6S)-5,6,7,8-tetrahydrofolate + NAD(+) | intracellular | 1.5.1.3 | Psefu_1347 or Psefu_4265 | -
dihydrofolate:NAD+ oxidoreductase | H(+) + NADH(2-) + folate <-> dihydrofolate(2-) + NAD(+) | intracellular | 1.5.1.3 | Psefu_4265 | -
5,6,7,8-tetrahydrofolate:NADP+ oxidoreductase | H(+) + dihydrofolate(2-) + NADPH <-> NADP(+) + (6S)-5,6,7,8-tetrahydrofolate | intracellular | 1.5.1.3 | Psefu_1347 or Psefu_4265 or MetaCyc_GHQV_1373_MONOMER or MetaCyc_GHQV_4345_MONOMER | -
dihydrofolate:NADP+ oxidoreductase | H(+) + NADPH + folate <-> dihydrofolate(2-) + NADP(+) | intracellular | 1.5.1.3 | Psefu_4265 | -
5-methyltetrahydrofolate:NADP+ oxidoreductase | H(+) + (6R)-5,10-methylenetetrahydrofolate + NADPH <-> 5-methyltetrahydrofolate(2-) + NADP(+) | intracellular | 1.5.1.20, 1.7.99.5 | Psefu_0337 | -
5-Methyltetrahydrofolate:L-homocysteine S-methyltransferase | L-methionine zwitterion + (6S)-5,6,7,8-tetrahydrofolate <-> homocysteine zwitterion + 5-methyltetrahydrofolate(2-) | intracellular | 2.1.1.13, 2.1.1.14 | Psefu_2282 or Psefu_1308 or MetaCyc_GHQV_2315_MONOMER | -
5-methyltetrahydrofolate:NAD+ oxidoreductase | H(+) + NADH(2-) + (6R)-5,10-methylenetetrahydrofolate <-> 5-methyltetrahydrofolate(2-) + NAD(+) | intracellular | 1.5.1.20 | Psefu_0337 or MetaCyc_GHQV_343_MONOMER | -
5-methyltetrahydrofolate:ferredoxin oxidoreductase | 2 H(+) + 2 reduced ferredoxin + (6R)-5,10-methylenetetrahydrofolate <-> 2 oxidized ferredoxin + 5-methyltetrahydrofolate(2-) | intracellular | 1.5.7.1 | Psefu_0337 | -
Trimethylsulfonium:tetrahydrofolate N-methyltransferase | H(+) + 5-methyltetrahydrofolate(2-) + dimethyl sulfide <-> trimethylsulfonium + (6S)-5,6,7,8-tetrahydrofolate | intracellular | 2.1.1.19 | - | -
10-Formyltetrahydrofolate:5'-phosphoribosylglycinamide formyltransferase | H(+) + N(2)-formyl-N(1)-(5-phospho-D-ribosyl)glycinamide(2-) + (6S)-5,6,7,8-tetrahydrofolate <-> 10-formyltetrahydrofolate(2-) + N(1)-(5-phospho-D-ribosyl)glycinamide(1-) | intracellular | 2.1.2.2 | Psefu_1038 or Psefu_1503 or Psefu_4019 or MetaCyc_GHQV_1532_MONOMER | -
10-Formyltetrahydrofolate:5'-phosphoribosyl-5-amino-4-imidazolecarboxamide formyltransferase | 10-formyltetrahydrofolate(2-) + 5-amino-1-(5-phospho-D-ribosyl)imidazole-4-carboxamide(2-) <-> 5-formamido-1-(5-phospho-D-ribosyl)imidazole-4-carboxamide(2-) + (6S)-5,6,7,8-tetrahydrofolate | intracellular | 2.1.2.3 | Psefu_4019 or Psefu_1038 or Psefu_1503 or MetaCyc_GHQV_4097_MONOMER | -
5,10-Methylenetetrahydrofolate:glycine hydroxymethyltransferase | (6R)-5,10-methylenetetrahydrofolate + H2O + glycine <-> L-serine + (6S)-5,6,7,8-tetrahydrofolate | intracellular | 2.1.2.1 | Psefu_2155 or Psefu_3733 or Psefu_4229 or Psefu_0501 or Psefu_1020 or MetaCyc_GHQV_2185_MONOMER or MetaCyc_GHQV_3806_MONOMER or MetaCyc_GHQV_4309_MONOMER | -
S-aminomethyldihydrolipoylprotein:(6S)-tetrahydrofolate aminomethyltransferase (ammonia-forming) | NH4(+) + dihydrolipoylprotein + (6R)-5,10-methylenetetrahydrofolate <-> (6S)-5,6,7,8-tetrahydrofolate + S(8)-aminomethyldihydrolipoylprotein | intracellular | 2.1.2.10 | Psefu_0501 or Psefu_1020 or Psefu_2155 or Psefu_3733 or Psefu_4229 | -
10-Formyltetrahydrofolate amidohydrolase | H2O + 10-formyltetrahydrofolate(2-) <-> H(+) + formate + (6S)-5,6,7,8-tetrahydrofolate | intracellular | 3.5.1.10 | Psefu_0973 or Psefu_4224 or MetaCyc_GHQV_999_MONOMER or MetaCyc_GHQV_4304_MONOMER | -
Formate:tetrahydrofolate ligase (ADP-forming) | ATP + formate + (6S)-5,6,7,8-tetrahydrofolate <-> 10-formyltetrahydrofolate(2-) + ADP + phosphate | intracellular | 3.5.4.9, 6.3.4.3 | Psefu_1038 or Psefu_1503 or Psefu_4019 or MetaCyc_GHQV_2275_MONOMER | -
5,10-Methenyltetrahydrofolate 5-hydrolase (decyclizing) | H2O + (6R)-5,10-methenyltetrahydrofolate <-> H(+) + 10-formyltetrahydrofolate(2-) | intracellular | 3.5.4.9, 6.3.4.3 | Psefu_2245 or MetaCyc_GHQV_2275_MONOMER | -
10-Formyltetrahydrofolate:L-methionyl-tRNA N-formyltransferase | (6S)-5,6,7,8-tetrahydrofolate + N-formylmethionyl-tRNA(fMet) <-> 10-formyltetrahydrofolate(2-) + Met-tRNA(Met) | intracellular | 2.1.2.9 | Psefu_0043 | -
R04326 | H2O + N(1)-(5-phospho-D-ribosyl)glycinamide(1-) + (6R)-5,10-methenyltetrahydrofolate <-> 2 H(+) + N(2)-formyl-N(1)-(5-phospho-D-ribosyl)glycinamide(2-) + (6S)-5,6,7,8-tetrahydrofolate | intracellular | 2.1.2.2 | Psefu_1038 or Psefu_1503 | -
5,6,7,8-tetrahydrofolate:NAD+ oxidoreductase | 2 H(+) + 2 NADH(2-) + folate <-> (6S)-5,6,7,8-tetrahydrofolate + 2 NAD(+) | intracellular | 1.5.1.3 | Psefu_4265 | -
5,10-methylenetetrahydrofolate:NAD+ oxidoreductase | (6R)-5,10-methylenetetrahydrofolate + NAD(+) <-> NADH(2-) + (6R)-5,10-methenyltetrahydrofolate | intracellular | 1.5.1.15, 1.5.1.5 | Psefu_2245 or MetaCyc_GHQV_2275_MONOMER | -
5,10-methylenetetrahydrofolate:NADP+ oxidoreductase | (6R)-5,10-methylenetetrahydrofolate + NADP(+) <-> (6R)-5,10-methenyltetrahydrofolate + NADPH | intracellular | 1.5.1.5 | Psefu_2245 or MetaCyc_GHQV_2275_MONOMER | -
5-Formyltetrahydrofolate cyclo-ligase (ADP-forming) | H(+) + ATP + 5-Formyltetrahydrofolate <-> H(+) + (6R)-5,10-methenyltetrahydrofolate + ADP + phosphate | intracellular | 6.3.3.2 | Psefu_0491 | -
S-Aminomethyldihydrolipoylprotein:(6S)-tetrahydrofolate aminomethyltransferase (ammonia-forming) | H2O + (6R)-5,10-methenyltetrahydrofolate <-> H(+) + 5-Formyltetrahydrofolate | intracellular | 2.1.2.10 | Psefu_0501 or Psefu_1020 | -
5,6,7,8-tetrahydrofolate:NADP+ oxidoreductase | 2 H(+) + 2 NADPH + folate <-> 2 NADP(+) + (6S)-5,6,7,8-tetrahydrofolate | intracellular | 1.5.1.3 | Psefu_4265 | -
5-Formiminotetrahydrofolate:L-glutamate N-formiminotransferase | L-glutamate + 5-formimidoyltetrahydrofolate(2-) <-> N-formimidoyl-L-glutamate(1-) + (6S)-5,6,7,8-tetrahydrofolate | intracellular | 2.1.2.5, 4.3.1.4 | Psefu_3523 | -
5,10-Methylenetetrahydrofolate:D-alanine 2-hydroxymethyltransferase | D-alanine zwitterion + (6R)-5,10-methylenetetrahydrofolate + H2O <-> 2-methylserine zwitterion + (6S)-5,6,7,8-tetrahydrofolate | intracellular | 2.1.2.7 | Psefu_0501 or Psefu_1020 or Psefu_2155 or Psefu_3733 or Psefu_4229 | -

Genes: Psefu_1038, Psefu_1503, Psefu_4019, MetaCyc_GHQV_1532_MONOMER, MetaCyc_GHQV_4097_MONOMER, Psefu_4273, MetaCyc_GHQV_4353_MONOMER, Psefu_2155, Psefu_3733, Psefu_4229, Psefu_0501, Psefu_1020, MetaCyc_GHQV_2185_MONOMER, MetaCyc_GHQV_3806_MONOMER, MetaCyc_GHQV_4309_MONOMER, Psefu_2282, Psefu_1308, MetaCyc_GHQV_2315_MONOMER, Psefu_0973, Psefu_4224, MetaCyc_GHQV_999_MONOMER, MetaCyc_GHQV_4304_MONOMER, Psefu_1347, Psefu_4265, MetaCyc_GHQV_1373_MONOMER, MetaCyc_GHQV_4345_MONOMER, Psefu_0337, MetaCyc_GHQV_343_MONOMER, Psefu_2245, MetaCyc_GHQV_2275_MONOMER, Psefu_0491, Psefu_0043, Psefu_3523